Glycine, serine and threonine metabolism in Eubacterium eligens (strain ATCC 27750 / VPI C15-48)
Subsystem of Path2Models BMID000000141288, a genome-scale metabolic model of Eubacterium eligens (strain ATCC 27750 / VPI C15-48). It holds 25 reactions and 45 genes.
The model assigns no subsystems; reactions are grouped by the KEGG pathway of their KEGG reaction, so a group may be only a fragment of its pathway. Arrows are two-way because the pipeline did not curate directions.

1. ATP:L-aspartate 4-phosphotransferase (MNXR861_i), EC 2.7.2.4
   ATP + L-aspartate(1-) ⇌ 4-phosphonato-L-aspartic acid(2-) + ADP  (intracellular)
   Genes: EUBELI_RS01805 or MetaCyc_GH1N_371_MONOMER

2. L-Aspartate-4-semialdehyde:NADP+ oxidoreductase (phosphorylating) (MNXR832_i), EC 1.2.1.11
   H(+) + 4-phosphonato-L-aspartic acid(2-) + NADPH ⇌ L-aspartate 4-semialdehyde + NADP(+) + phosphate  (intracellular)
   Genes: asd or MetaCyc_GH1N_1248_MONOMER

3. L-Homoserine:NAD+ oxidoreductase (MNXR3044_i), EC 1.1.1.3
   H(+) + NADH(2-) + L-aspartate 4-semialdehyde ⇌ L-homoserine zwitterion + NAD(+)  (intracellular)
   Genes: EUBELI_RS01800 or EUBELI_RS06960

4. ATP:L-homoserine O-phosphotransferase (MNXR3047_i), EC 2.7.1.39
   H(+) + O-phosphonato-L-homoserine(2-) + ADP ⇌ ATP + L-homoserine zwitterion  (intracellular)
   Genes: thrH or MetaCyc_GH1N_583_MONOMER

5. L-homoserine:NADP+ oxidoreductase (MNXR3045_i), EC 1.1.1.3
   H(+) + L-aspartate 4-semialdehyde + NADPH ⇌ L-homoserine zwitterion + NADP(+)  (intracellular)
   Genes: EUBELI_RS01800 or EUBELI_RS06960 or MetaCyc_GH1N_370_MONOMER or MetaCyc_GH1N_1437_MONOMER

6. D-Glycerate:NADP+ 2-oxidoreductase (MNXR3016_i), EC 1.1.1.79, 1.1.1.81, 1.1.1.92
   H(+) + 3-hydroxypyruvate + NADPH ⇌ D-glycerate + NADP(+)  (intracellular)
   Genes: EUBELI_RS06115 or MetaCyc_GH1N_1261_MONOMER

7. D-Glycerate:NAD+ 2-oxidoreductase (MNXR2769_i), EC 1.1.1.26, 1.1.1.29, 1.1.1.79, 1.1.1.81
   H(+) + NADH(2-) + 3-hydroxypyruvate ⇌ D-glycerate + NAD(+)  (intracellular)
   Genes: EUBELI_RS06115 or MetaCyc_GH1N_1261_MONOMER

8. ATP:(R)-glycerate 2-phosphotransferase (MNXR2757_i), EC 2.7.1.165, 2.7.1.31
   H(+) + 2-phospho-D-glycerate + ADP ⇌ D-glycerate + ATP  (intracellular)
   Genes: MetaCyc_GH1N_1261_MONOMER

9. 3-Phospho-D-glycerate:NAD+ 2-oxidoreductase (MNXR4184_i), EC 1.1.1.95
   H(+) + NADH(2-) + 3-phospho-hydroxypyruvate ⇌ 3-phospho-D-glycerate + NAD(+)  (intracellular)
   Genes: EUBELI_RS03665 or MetaCyc_GH1N_765_MONOMER

10. 2-Phospho-D-glycerate 2,3-phosphomutase (MNXR4195_i), EC 5.4.2.1, 5.4.2.4
   3-phospho-D-glycerate ⇌ 2-phospho-D-glycerate  (intracellular)
   Genes: EUBELI_RS01390 or EUBELI_RS01700 or gpmI or MetaCyc_GH1N_289_MONOMER or MetaCyc_GH1N_350_MONOMER or MetaCyc_GH1N_1187_MONOMER

11. L-threonine:NAD+ oxidoreductase (MNXR5057_i), EC 1.1.1.103
   2 H(+) + NADH(2-) + L-2-amino-3-oxobutanoate ⇌ L-threonine zwitterion + NAD(+)  (intracellular)
   Genes: MetaCyc_GH1N_262_MONOMER

12. L-threonine ammonia-lyase (2-oxobutanoate-forming) (MNXR5058_i), EC 4.3.1.19
   NH4(+) + 2-oxobutanoate ⇌ L-threonine zwitterion  (intracellular)
   Genes: ilvA or MetaCyc_GH1N_2404_MONOMER or MetaCyc_GH1N_2405_MONOMER or MetaCyc_GH1N_1056_MONOMER

13. O-phospho-L-homoserine phosphate-lyase (adding water;L-threonine-forming) (MNXR5064_i), EC 4.2.3.1, 4.2.99.2
   O-phosphonato-L-homoserine(2-) + H2O ⇌ L-threonine zwitterion + phosphate  (intracellular)
   Genes: thrC or MetaCyc_GH1N_1364_MONOMER

14. 3-Phosphoserine:2-oxoglutarate aminotransferase (MNXR32268_i), EC 2.6.1.52
   2-oxoglutarate + O-phospho-L-serine ⇌ 3-phospho-hydroxypyruvate + L-glutamate  (intracellular)
   Genes: serC or MetaCyc_GH1N_764_MONOMER

15. O-phospho-L-serine phosphohydrolase (MNXR4486_i), EC 3.1.3.2, 3.1.3.26, 3.1.3.3, 3.1.3.8
   H2O + O-phospho-L-serine ⇌ L-serine + phosphate  (intracellular)
   Genes: thrH or MetaCyc_GH1N_2193_MONOMER

16. 5,10-Methylenetetrahydrofolate:glycine hydroxymethyltransferase (MNXR2619_i), EC 2.1.2.1
   (6R)-5,10-methylenetetrahydrofolate + H2O + glycine ⇌ L-serine + (6S)-5,6,7,8-tetrahydrofolate  (intracellular)
   Genes: glyA or MetaCyc_GH1N_581_MONOMER

17. L-serine ammonia-lyase (MNXR4812_i), EC 4.2.1.13, 4.3.1.15, 4.3.1.17, 4.3.1.19
   NH4(+) + pyruvate ⇌ L-serine  (intracellular)
   Genes: sdaAA or sdaAB or ilvA or MetaCyc_GH1N_2404_MONOMER or MetaCyc_GH1N_2405_MONOMER

18. L-serine hydro-lyase [adding 1-C-(indol-3-yl)glycerol 3-phosphate; L-tryptophan and glyceraldehyde-3-phosphate-forming] (MNXR5139_i), EC 4.2.1.20
   H2O + D-glyceraldehyde 3-phosphate + L-tryptophan zwitterion ⇌ L-serine + (1S,2R)-1-C-(indol-3-yl)glycerol 3-phosphate(2-)  (intracellular)
   Genes: trpA or trpB or MetaCyc_GH1N_1301_MONOMER or MetaCyc_GH1N_1302_MONOMER

19. L-Serine:glyoxylate aminotransferase (MNXR5465_i), EC 2.6.1.45
   L-serine + glyoxylate ⇌ glycine + 3-hydroxypyruvate  (intracellular)
   Genes: glyA

20. L-serine hydro-lyase (adding homocysteine; L-cystathionine-forming) (MNXR1363_i), EC 4.2.1.22
   H2O + L-cystathionine dizwitterion ⇌ homocysteine zwitterion + L-serine  (intracellular)
   Genes: MetaCyc_GH1N_48_MONOMER or MetaCyc_GH1N_752_MONOMER

21. Trimethylaminoacetate:L-homosysteine S-methyltransferase (MNXR949_i), EC 2.1.1.5
   homocysteine zwitterion + betaine ⇌ N,N-dimethylglycine zwitterion + L-methionine zwitterion  (intracellular)
   Genes: metE or EUBELI_RS06220 or EUBELI_RS06690 or EUBELI_RS06695

22. CDP-diacylglycerol:L-serine 3-phosphatidyltransferase (MNXR58187_i), EC 2.7.8.8
   H(+) + CMP + 3-sn-phosphatidyl-L-serine ⇌ a CDP-diacylglycerol + L-serine  (intracellular)

23. S-aminomethyldihydrolipoylprotein:(6S)-tetrahydrofolate aminomethyltransferase (ammonia-forming) (MNXR55550_i), EC 2.1.2.10
   NH4(+) + dihydrolipoylprotein + (6R)-5,10-methylenetetrahydrofolate ⇌ (6S)-5,6,7,8-tetrahydrofolate + S(8)-aminomethyldihydrolipoylprotein  (intracellular)
   Genes: glyA

24. L-cystathionine cysteine-lyase (deaminating; 2-oxobutanoate-forming) (MNXR1358_i), EC 4.4.1.1
   H2O + L-cystathionine dizwitterion ⇌ NH4(+) + 2-oxobutanoate + L-cysteine zwitterion  (intracellular)
   Genes: MetaCyc_GH1N_993_MONOMER

25. aminoacetone:oxygen oxidoreductase(deaminating) (MNXR314_i), EC 1.4.3.21, 1.4.3.4
   NH4(+) + hydrogen peroxide + methylglyoxal ⇌ ammonioacetone + H2O + dioxygen  (intracellular)